A KEGG organism pathway
Organism: Galleria mellonella (greater wax moth) (Eukaryotes > Animals > Insects > Lepidoptera)
Projected from a reference pathway through KEGG orthologs, so not all of it need apply to this organism.
Only part of this genome's gene assignments is listed here. (part 5 of 8)

[Further reactions]
* L-Tryptophan <=> Tryptamine. L-Tryptophan <=> Tryptamine + CO2 (R00685, EC 4.1.1.105, 4.1.1.28). Catalysed by aromatic-L-amino-acid/L-tryptophan decarboxylase: 113516392, 113517095.
* Carbamoyl phosphate <=> N-Carbamoyl-L-aspartate. Carbamoyl phosphate + L-Aspartate <=> Orthophosphate + N-Carbamoyl-L-aspartate (R01397, EC 2.1.3.2). Catalysed by carbamoyl-phosphate synthase / aspartate carbamoyltransferase / dihydroorotase: rudimentary.
* N-Carbamoyl-L-aspartate <=> (S)-Dihydroorotate. (S)-Dihydroorotate + H2O <=> N-Carbamoyl-L-aspartate (R01993, EC 3.5.2.3). Catalysed by carbamoyl-phosphate synthase / aspartate carbamoyltransferase / dihydroorotase: rudimentary.
* Orotate + 5-Phospho-alpha-D-ribose 1-diphosphate <=> Orotidine 5'-phosphate. Orotidine 5'-phosphate + Diphosphate <=> Orotate + 5-Phospho-alpha-D-ribose 1-diphosphate (R01870, EC 2.4.2.10). Catalysed by uridine monophosphate synthetase: r-l (113511128).
* Orotidine 5'-phosphate <=> UMP. Orotidine 5'-phosphate <=> UMP + CO2 (R00965, EC 4.1.1.23). Catalysed by uridine monophosphate synthetase: r-l.
* Tn antigen <=> Thomsen-Friedenreich antigen. UDP-D-galactose + Tn antigen <=> UDP + Thomsen-Friedenreich antigen (R05908, EC 2.4.1.122). Catalysed by glycoprotein-N-acetylgalactosamine 3-beta-galactosyltransferase: C1GalTA (113520827).
* L-Threonine <=> 2-Oxobutanoate. L-Threonine <=> 2-Oxobutanoate + Ammonia (R00996, EC 4.3.1.19). Catalysed by threonine dehydratase: 113517948.
* (Gal)1 (GlcNAc)2 (S)2 <=> (Gal)1 (GlcNAc)2 (S)1. G13073 + H2O <=> G13074 + Sulfate (R07808, EC 3.1.6.14). Catalysed by N-acetylglucosamine-6-sulfatase: 113515196.
* L-Cystathionine <=> L-Cysteine. L-Cystathionine + H2O <=> L-Cysteine + Ammonia + 2-Oxobutanoate (R01001, EC 4.4.1.1). Catalysed by cystathionine gamma-lyase: Cth (113518308).
* N-Acetyl-D-mannosamine 6-phosphate <=> N-Acetylneuraminate 9-phosphate. N-Acetylneuraminate 9-phosphate + Orthophosphate <=> N-Acetyl-D-mannosamine 6-phosphate + Phosphoenolpyruvate + H2O (R04435, EC 2.5.1.56, 2.5.1.57). Catalysed by sialic acid synthase: NANS (113518207).
* N-Acetylneuraminate 9-phosphate <=> N-Acetylneuraminate. N-Acetylneuraminate 9-phosphate + H2O <=> N-Acetylneuraminate + Orthophosphate (R01805, EC 3.1.3.29). Catalysed by N-acylneuraminate-9-phosphatase: 113519728.
* L-Tyrosine <=> Tyramine. L-Tyrosine <=> Tyramine + CO2 (R00736, EC 4.1.1.28). Catalysed by aromatic-L-amino-acid/L-tryptophan decarboxylase: 113516392, 113517095.
* (2R)-3-Sulfolactate <=> 3-Sulfopyruvate. (2R)-3-Sulfolactate + NAD+ <=> 3-Sulfopyruvate + NADH + H+ (R07136, EC 1.1.1.37). Catalysed by malate dehydrogenase: Mdh1; malate dehydrogenase: Mdh2.
* N-Acetylornithine <=> L-Ornithine. N-Acetylornithine + H2O <=> Acetate + L-Ornithine (R00669, EC 3.5.1.14). Catalysed by aminoacylase: 113511706, 113512513, 113512548, 113514921, 113517147.
* L-Aspartate <=> beta-Alanine. L-Aspartate <=> beta-Alanine + CO2 (R00489, EC 4.1.1.15). Catalysed by glutamate decarboxylase: Gad1.
* (GalNAc)2 (GlcA)1 (LIdoA)1 (S)3 <=> (GalNAc)2 (GlcA)1 (LIdoA)1 (S)2. G13041 + H2O <=> G13042 + Sulfate (R07821, EC 3.1.6.13). Catalysed by iduronate 2-sulfatase: Ids.
* (GalNAc)2 (GlcA)1 (S)1 <=> DWA-2. G13043 + H2O <=> DWA-2 + N-Acetylgalactosamine (R07824, EC 3.2.1.35). Catalysed by hyaluronoglucosaminidase: 113509362.
* Acetoacetate <=> (R)-3-Hydroxybutanoate. (R)-3-Hydroxybutanoate + NAD+ <=> Acetoacetate + NADH + H+ (R01361, EC 1.1.1.30). Catalysed by 3-hydroxybutyrate dehydrogenase: 113509735.
* L-Serine <=> Pyruvate. L-Serine <=> Pyruvate + Ammonia (R00220, EC 4.3.1.19). Catalysed by threonine dehydratase: 113517948.
* 3-Aminopropanal <=> beta-Alanine. 3-Aminopropanal + NAD+ + H2O <=> beta-Alanine + NADH + H+ (R00904, EC 1.2.1.3). Catalysed by aldehyde dehydrogenase (NAD+): Aldh, Aldh-III; aldehyde dehydrogenase family 7 member A1: Aldh7A1.
* N-Acetyl-alpha-D-galactosamine 1-phosphate <=> UDP-N-acetyl-D-galactosamine. UTP + N-Acetyl-alpha-D-galactosamine 1-phosphate <=> Diphosphate + UDP-N-acetyl-D-galactosamine (R10183, EC 2.7.7.83). Catalysed by UDP-N-acetylglucosamine/UDP-N-acetylgalactosamine diphosphorylase: mmy.
* Androstenedione <=> Testosterone. Testosterone + NAD+ <=> Androstenedione + NADH + H+ (R01836, EC 1.1.1.239). Catalysed by 17beta-estradiol 17-dehydrogenase / 3alpha(17beta)-hydroxysteroid dehydrogenase (NAD+) / 3-oxoacyl-[acyl-carrier protein] reductase alpha subunit: 113522780.
* Testosterone <=> Dihydrotestosterone. Dihydrotestosterone + NADP+ <=> Testosterone + NADPH + H+ (R02497, EC 1.3.1.22). Catalysed by 3-oxo-5-alpha-steroid 4-dehydrogenase 3 / polyprenol reductase: 113523630.
* Sulfate <=> Adenylyl sulfate. ATP + Sulfate <=> Diphosphate + Adenylyl sulfate (R00529, EC 2.7.7.4). Catalysed by 3'-phosphoadenosine 5'-phosphosulfate synthase: Papss (113511921).
* Adenylyl sulfate <=> 3'-Phosphoadenylyl sulfate. ATP + Adenylyl sulfate <=> ADP + 3'-Phosphoadenylyl sulfate (R00509, EC 2.7.1.25). Catalysed by 3'-phosphoadenosine 5'-phosphosulfate synthase: Papss.
* 2,5-Dioxopentanoate <=> 2-Oxoglutarate. 2,5-Dioxopentanoate + NADP+ + H2O <=> 2-Oxoglutarate + NADPH + H+ (R00264, EC 1.2.1.3). Catalysed by aldehyde dehydrogenase (NAD+): Aldh, Aldh-III.
* L-Ornithine <=> L-Glutamate 5-semialdehyde. L-Ornithine + 2-Oxoglutarate <=> L-Glutamate 5-semialdehyde + L-Glutamate (R00667, EC 2.6.1.13). Catalysed by ornithine--oxo-acid transaminase: Oat (113518105).
* Phenylpyruvate <=> L-Phenylalanine. L-Phenylalanine + 2-Oxoglutarate <=> Phenylpyruvate + L-Glutamate (R00694, EC 2.6.1.1). Catalysed by aspartate aminotransferase, cytoplasmic: Got1; aspartate aminotransferase, mitochondrial: 128201484.
* Sarcosine <=> Glycine. Sarcosine + Tetrahydrofolate + Electron-transferring flavoprotein <=> Glycine + 5,10-Methylenetetrahydrofolate + Reduced electron-transferring flavoprotein (R00611, EC 1.5.8.3). Catalysed by sarcosine dehydrogenase: Sardh (113522951).
* D-Mannose 6-phosphate <=> 3-Deoxy-D-glycero-D-galacto-non-2-ulopyranosonate 9-phosphate. Phosphoenolpyruvate + D-Mannose 6-phosphate + H2O <=> 3-Deoxy-D-glycero-D-galacto-non-2-ulopyranosonate 9-phosphate + Orthophosphate (R11439, EC 2.5.1.132). Catalysed by sialic acid synthase: NANS.
* UDP-glucuronate <=> UDP-D-xylose. UDP-glucuronate <=> UDP-D-xylose + CO2 (R01384, EC 4.1.1.35). Catalysed by UDP-glucuronate decarboxylase: Uxs (113522654).
* myo-Inositol <=> D-Glucuronate. myo-Inositol + Oxygen <=> D-Glucuronate + H2O (R01184, EC 1.13.99.1). Catalysed by inositol oxygenase: 113520203.
* O-Acetyl-L-serine + Hydrogen sulfide <=> L-Cysteine. O-Acetyl-L-serine + Hydrogen sulfide <=> L-Cysteine + Acetate (R00897, EC 2.5.1.47). Catalysed by cysteine synthase: 113521228.
* N-Acylsphingosine <=> Glucosylceramide. UDP-glucose + N-Acylsphingosine <=> UDP + Glucosylceramide (R01497, EC 2.4.1.80). Catalysed by ceramide glucosyltransferase: GlcT (113511292).
* Betaine aldehyde <=> Betaine. Betaine aldehyde + NAD+ + H2O <=> Betaine + NADH + 2 H+ (R02565, EC 1.2.1.8). Catalysed by aldehyde dehydrogenase family 7 member A1: Aldh7A1.
* Betaine aldehyde <=> Betaine. Betaine aldehyde + NADP+ + H2O <=> Betaine + NADPH + 2 H+ (R02566, EC 1.2.1.8). Catalysed by aldehyde dehydrogenase family 7 member A1: Aldh7A1.
* Lc3Cer <=> Lc4Cer. UDP-D-galactose + Lc3Cer <=> UDP + Lc4Cer (R06006, EC 2.4.1.86). Catalysed by beta-1,3-galactosyltransferase 1: 113511288.
* Hexadecanoic acid <=> Palmitoyl-CoA. ATP + Hexadecanoic acid + CoA <=> AMP + Palmitoyl-CoA + Diphosphate (R01280, EC 6.2.1.3). Catalysed by long-chain-fatty-acid---CoA ligase: Acsl (113513543), 113516002; long-chain-fatty-acid---CoA ligase: bgm (113518256).
* Ubiquinone + NADH + H+ => Ubiquinol + NAD+. Ubiquinone + NADH + H+ + 4 H+ <=> Ubiquinol + NAD+ + 4 H+ (R11945, EC 7.1.1.2). Catalysed by NADH-ubiquinone oxidoreductase chain 1: ND1 (26376102); NADH-ubiquinone oxidoreductase chain 2: ND2 (26376085); NADH-ubiquinone oxidoreductase chain 3: ND3 (26376092); NADH-ubiquinone oxidoreductase chain 4: ND4 (26376099); NADH-ubiquinone oxidoreductase chain 4L: ND4L (26376078); NADH-ubiquinone oxidoreductase chain 5: ND5 (26376098); NADH-ubiquinone oxidoreductase chain 6: ND6 (26376101); NADH dehydrogenase (ubiquinone) Fe-S protein 3: ND-30 (113521888); NADH dehydrogenase (ubiquinone) Fe-S protein 8: 113517682; NADH dehydrogenase (ubiquinone) flavoprotein 1: ND-51 (113516643); NADH dehydrogenase (ubiquinone) flavoprotein 2: ND-24 (113521238).
* (Glc)3 (GlcNAc)2 (Man)9 (PP-Dol)1 + Protein asparagine <=> Dolichyl diphosphate + (Glc)3 (GlcNAc)2 (Man)9 (Asn)1. Protein asparagine + G00008 <=> Dolichyl diphosphate + G00009 (R05976, EC 2.4.99.18). Catalysed by dolichyl-diphosphooligosaccharide---protein glycosyltransferase subunit 4: 113521968; dolichyl-diphosphooligosaccharide---protein glycosyltransferase: Stt3A (113522501); dolichyl-diphosphooligosaccharide---protein glycosyltransferase subunit 1 (ribophorin I): 113518151; dolichyl-diphosphooligosaccharide---protein glycosyltransferase subunit 2 (ribophorin II): OstDelta (113518279); dolichyl-diphosphooligosaccharide---protein glycosyltransferase subunit DAD1/OST2: Dad1 (113521933); dolichyl-diphosphooligosaccharide---protein glycosyltransferase subunit DDOST/WBP1: Ost48 (113514383).
* ADP + Orthophosphate <=> ATP + H2O. ATP + H2O <=> ADP + Orthophosphate (R00086, EC 3.6.1.15). Catalysed by nucleoside-triphosphatase: 113517982.
* Malonyl-[acyl-carrier protein] + Hexadecanoyl-[acp] <=> 3-Oxostearoyl-[acp]. Hexadecanoyl-[acp] + Malonyl-[acyl-carrier protein] <=> 3-Oxostearoyl-[acp] + Acyl-carrier protein + CO2 (R07762, EC 2.3.1.179, 2.3.1.199). Catalysed by 3-oxoacyl-[acyl-carrier-protein] synthase II: 113517307; elongation of very long chain fatty acids protein 6: Baldspot (113511911).
* Tetradecanoyl-[acp] <=> Tetradecanoic acid. Tetradecanoyl-[acp] + H2O <=> Acyl-carrier protein + Tetradecanoic acid (R08159, EC 3.1.2.14). Catalysed by fatty acid synthase, animal type: 113512280, 113513894, 113514917, 113514967, 113515168, 113515170, 113515172, FASN1, 113523091.
* Hexadecanoyl-[acp] <=> Hexadecanoic acid. Hexadecanoyl-[acp] + H2O <=> Acyl-carrier protein + Hexadecanoic acid (R01706, EC 2.3.1.85). Catalysed by fatty acid synthase, animal type: 113512280, 113513894, 113514917, 113514967, 113515168, 113515170, 113515172, FASN1, 113523091.
* Palmitoyl-CoA + Retinol <=> CoA + Retinyl palmitate (R02367, EC 2.3.1.76). Catalysed by diacylglycerol O-acyltransferase 1: mdy.
* Retinol <=> Retinal. Retinol + NAD+ <=> Retinal + NADH + H+ (R02124, EC 1.1.1.1). Catalysed by S-(hydroxymethyl)glutathione dehydrogenase / alcohol dehydrogenase: Fdh (113521199).
* Links Retinol and Retinyl ester. Acyl-CoA + Retinol <=> CoA + Retinyl ester (R02366, EC 2.3.1.76). Catalysed by diacylglycerol O-acyltransferase 1: mdy.
* 11-cis-Retinol <=> 11-cis-Retinyl palmitate. Palmitoyl-CoA + 11-cis-Retinol <=> CoA + 11-cis-Retinyl palmitate (R08381, EC 2.3.1.76). Catalysed by diacylglycerol O-acyltransferase 1: mdy.
* Retinol <=> Retinal. Retinol + NADP+ <=> Retinal + NADPH + H+ (R08379, EC 1.1.1.300). Catalysed by dehydrogenase/reductase SDR family member 4: Dhrs4 (113521501); retinol dehydrogenase 13: 113510194.
* Malonyl-CoA <=> Very-long-chain 3-oxoacyl-CoA. Very-long-chain acyl-CoA + Malonyl-CoA <=> Very-long-chain 3-oxoacyl-CoA + CO2 + CoA (R10825, EC 2.3.1.199). Catalysed by elongation of very long chain fatty acids protein 6: Baldspot; elongation of very long chain fatty acids protein 4: 113509144; elongation of very long chain fatty acids protein 7: 128201032.
* Acetoacetyl-CoA <=> Acetoacetate. Succinyl-CoA + Acetoacetate <=> Succinate + Acetoacetyl-CoA (R00410, EC 2.8.3.5). Catalysed by 3-oxoacid CoA-transferase: 128200604.
* Cholesterol <=> 7-Dehydrocholesterol. Cholesterol + Oxygen + NADH + H+ <=> 7-Dehydrocholesterol + NAD+ + 2 H2O (R11007, EC 1.14.19.21). Catalysed by cholesterol 7-desaturase: nvd (113521084).
* Cholesterol <=> 7-Dehydrocholesterol. Cholesterol + Oxygen + NADPH + H+ <=> 7-Dehydrocholesterol + NADP+ + 2 H2O (R11008, EC 1.14.19.21). Catalysed by cholesterol 7-desaturase: nvd.
* Episterol <=> 5,7,24(28)-Ergostatrienol. Episterol + 2 Ferrocytochrome b5 + Oxygen + 2 H+ <=> 5,7,24(28)-Ergostatrienol + 2 Ferricytochrome b5 + 2 H2O (R07505). Catalysed by Delta7-sterol 5-desaturase: 113514180.
* Carnosine <=> beta-Alanyl-N(pi)-methyl-L-histidine. S-Adenosyl-L-methionine + Carnosine <=> S-Adenosyl-L-homocysteine + beta-Alanyl-N(pi)-methyl-L-histidine (R02144, EC 2.1.1.22). Catalysed by carnosine N-methyltransferase: 113515927.
* beta-Alanine <=> Carnosine. Carnosine + H2O <=> beta-Alanine + L-Histidine (R01166, EC 3.4.13.18). Catalysed by cytosolic nonspecific dipeptidase: Cndp2 (113522953).
* 3-Oxopropanoate <=> beta-Alanine. beta-Alanine + 2-Oxoglutarate <=> 3-Oxopropanoate + L-Glutamate (R00908, EC 2.6.1.19). Catalysed by 4-aminobutyrate aminotransferase / (S)-3-amino-2-methylpropionate transaminase: Gabat.
* Methylmalonate <=> (R)-Methylmalonyl-CoA. Methylmalonate + CoA + ATP <=> (R)-Methylmalonyl-CoA + AMP + Diphosphate (R03383, EC 6.2.1.-). Catalysed by malonyl-CoA/methylmalonyl-CoA synthetase: Acsf3 (113511145).
* Propanoyl-CoA <=> 2-Methylacetoacetyl-CoA. Propanoyl-CoA + Acetyl-CoA <=> CoA + 2-Methylacetoacetyl-CoA (R00927, EC 2.3.1.16). Catalysed by acetyl-CoA acyltransferase: Mtpbeta.
* Propanoyl-CoA <=> Enzyme N6-(S-propyldihydrolipoyl)lysine. Propanoyl-CoA + Enzyme N6-(dihydrolipoyl)lysine <=> CoA + Enzyme N6-(S-propyldihydrolipoyl)lysine (R10998, EC 2.3.1.168). Catalysed by 2-oxoisovalerate dehydrogenase E2 component (dihydrolipoyl transacylase): Dbct.
* L-Glutamate <=> L-Glutamine. L-Glutamine + H2O <=> L-Glutamate + Ammonia (R00256, EC 3.5.1.2, 6.3.5.5). Catalysed by glutaminase: GLS (113518431); carbamoyl-phosphate synthase / aspartate carbamoyltransferase / dihydroorotase: rudimentary.
* 2-Oxoglutaramate <=> 2-Oxoglutarate. 2-Oxoglutaramate + H2O <=> 2-Oxoglutarate + Ammonia (R00269, EC 3.5.1.3). Catalysed by omega-amidase: 113510662.
* 2-Oxoglutarate <=> L-Glutamate. 2 L-Glutamate + NAD+ <=> L-Glutamine + 2-Oxoglutarate + NADH + H+ (R00093, EC 1.4.1.14). Catalysed by glutamate synthase (NADH): Gogat (113511910).
* L-Glutamate <=> (S)-1-Pyrroline-5-carboxylate. (S)-1-Pyrroline-5-carboxylate + NAD+ + 2 H2O <=> L-Glutamate + NADH + H+ (R00707, EC 1.2.1.88). Catalysed by 1-pyrroline-5-carboxylate dehydrogenase: P5CDh1.
* 2-Oxoglutarate <=> L-Glutamate. L-Glutamate + NAD+ + H2O <=> 2-Oxoglutarate + Ammonia + NADH + H+ (R00243, EC 1.4.1.3). Catalysed by glutamate dehydrogenase (NAD(P)+): Gdh, 113518811.
* Glycine + 2-Oxoglutarate <=> Glyoxylate + L-Glutamate. Glycine + H2O + Oxygen <=> Glyoxylate + Ammonia + Hydrogen peroxide (R00366, EC 1.4.3.3). Catalysed by D-amino-acid oxidase: Daao2 (113510609).
* Glyoxylate <=> Glycolate. Glycolate + NADP+ <=> Glyoxylate + NADPH + H+ (R00465, EC 1.1.1.79). Catalysed by glyoxylate/hydroxypyruvate reductase: 113515952.
* (4R)-4-Hydroxy-2-oxoglutarate <=> L-erythro-4-Hydroxyglutamate. L-erythro-4-Hydroxyglutamate + 2-Oxoglutarate <=> (4R)-4-Hydroxy-2-oxoglutarate + L-Glutamate (R05052, EC 2.6.1.1). Catalysed by aspartate aminotransferase, cytoplasmic: Got1; aspartate aminotransferase, mitochondrial: 128201484.
* L-erythro-4-Hydroxyglutamate <=> L-1-Pyrroline-3-hydroxy-5-carboxylate. L-1-Pyrroline-3-hydroxy-5-carboxylate + NAD+ + 2 H2O <=> L-erythro-4-Hydroxyglutamate + NADH + H+ (R04444, EC 1.2.1.88). Catalysed by 1-pyrroline-5-carboxylate dehydrogenase: P5CDh1.
* L-erythro-4-Hydroxyglutamate <=> L-1-Pyrroline-3-hydroxy-5-carboxylate. L-1-Pyrroline-3-hydroxy-5-carboxylate + NADP+ + 2 H2O <=> L-erythro-4-Hydroxyglutamate + NADPH + H+ (R04445, EC 1.2.1.88). Catalysed by 1-pyrroline-5-carboxylate dehydrogenase: P5CDh1.
* L-erythro-4-Hydroxyglutamate <=> L-4-Hydroxyglutamate semialdehyde. L-erythro-4-Hydroxyglutamate + NADH + H+ <=> L-4-Hydroxyglutamate semialdehyde + NAD+ + H2O (R05051, EC 1.2.1.88). Catalysed by 1-pyrroline-5-carboxylate dehydrogenase: P5CDh1.
* L-Serine + Glyoxylate <=> Glycine + Hydroxypyruvate. L-Serine + Pyruvate <=> Hydroxypyruvate + L-Alanine (R00585, EC 2.6.1.51). Catalysed by alanine-glyoxylate transaminase / serine-glyoxylate transaminase / serine-pyruvate transaminase: Agxt.
* Pyridoxine <=> Pyridoxine phosphate. ATP + Pyridoxine <=> ADP + Pyridoxine phosphate (R01909, EC 2.7.1.35). Catalysed by pyridoxine kinase: Pdxk (113520511).
* Pyridoxine <=> Pyridoxine phosphate. Pyridoxine + Orthophosphate <=> Pyridoxine phosphate + H2O (R01911, EC 3.1.3.74). Catalysed by pyridoxal phosphate phosphatase PHOSPHO2: 128200679.
* Hydroxypyruvate <=> 2-Hydroxy-3-oxopropanoate (R01394, EC 5.3.1.22). Catalysed by hydroxypyruvate isomerase: Gip (113520364).
* Glycine <=> L-2-Amino-3-oxobutanoic acid. Acetyl-CoA + Glycine <=> CoA + L-2-Amino-3-oxobutanoic acid (R00371, EC 2.3.1.29). Catalysed by glycine C-acetyltransferase: Gcat (113521661).
* Glycine <=> L-Threonine. L-Threonine <=> Glycine + Acetaldehyde (R00751, EC 4.1.2.48). Catalysed by threonine aldolase: 116413004.
* L-Threonine <=> L-2-Amino-3-oxobutanoic acid. L-Threonine + NAD+ <=> L-2-Amino-3-oxobutanoic acid + NADH + H+ (R01465, EC 1.1.1.103). Catalysed by threonine 3-dehydrogenase: Tdh (113516718).
* D-Aspartate <=> Oxaloacetate. D-Aspartate + H2O + Oxygen <=> Oxaloacetate + Ammonia + Hydrogen peroxide (R00359, EC 1.4.3.1). Catalysed by D-aspartate oxidase: 113519098.
* Acetate <=> Acetyl adenylate. ATP + Acetate <=> Diphosphate + Acetyl adenylate (R00316, EC 6.2.1.1). Catalysed by acetyl-CoA synthetase: AcCoAS.
* Acetyl adenylate <=> Acetyl-CoA. Acetyl adenylate + CoA <=> AMP + Acetyl-CoA (R00236, EC 6.2.1.1). Catalysed by acetyl-CoA synthetase: AcCoAS.
* Acetaldehyde <=> Acetate. Acetaldehyde + NAD+ + H2O <=> Acetate + NADH + H+ (R00710, EC 1.2.1.3). Catalysed by aldehyde dehydrogenase (NAD+): Aldh, Aldh-III; aldehyde dehydrogenase family 7 member A1: Aldh7A1.
* Pyruvate <=> Acetyl-CoA. Pyruvate + CoA + NAD+ <=> Acetyl-CoA + CO2 + NADH + H+ (R00209, EC 1.2.1.104). Catalysed by pyruvate dehydrogenase E1 component subunit alpha: L(b002) (113512046); pyruvate dehydrogenase E1 component subunit beta: Pdhb (113518809); dihydrolipoyl dehydrogenase: DLDH; pyruvate dehydrogenase E2 component (dihydrolipoyllysine-residue acetyltransferase): muc (113516020).
* Pyruvate <=> (S)-Lactate. (S)-Lactate + NAD+ <=> Pyruvate + NADH + H+ (R00703, EC 1.1.1.27). Catalysed by L-lactate dehydrogenase: Ldh (113519315).
* Pyruvate <=> L-Cysteine. L-Cysteine + H2O <=> Hydrogen sulfide + Pyruvate + Ammonia (R00782, EC 4.4.1.1, 4.4.1.13). Catalysed by kynurenine---oxoglutarate transaminase / cysteine-S-conjugate beta-lyase / glutamine---phenylpyruvate transaminase: Kyat; cystathionine gamma-lyase: Cth.
* L-Cystine <=> Thiocysteine. L-Cystine + H2O <=> Pyruvate + Ammonia + Thiocysteine (R02408, EC 4.4.1.1, 4.4.1.13). Catalysed by kynurenine---oxoglutarate transaminase / cysteine-S-conjugate beta-lyase / glutamine---phenylpyruvate transaminase: Kyat; cystathionine gamma-lyase: Cth.
* L-Cysteate <=> 3-Sulfopyruvate. L-Cysteate + 2-Oxoglutarate <=> 3-Sulfopyruvate + L-Glutamate (R02433, EC 2.6.1.1). Catalysed by aspartate aminotransferase, cytoplasmic: Got1; aspartate aminotransferase, mitochondrial: 128201484.
* 3-Sulfinylpyruvate <=> 3-Sulfino-L-alanine. 3-Sulfino-L-alanine + 2-Oxoglutarate <=> 3-Sulfinylpyruvate + L-Glutamate (R02619, EC 2.6.1.1). Catalysed by aspartate aminotransferase, cytoplasmic: Got1; aspartate aminotransferase, mitochondrial: 128201484.
* 3-Sulfino-L-alanine <=> L-Cysteine. L-Cysteine + Oxygen <=> 3-Sulfino-L-alanine (R00893, EC 1.13.11.20). Catalysed by cysteine dioxygenase: 113510012.
* L-Cysteine + [Enzyme]-cysteine <=> [Enzyme]-S-sulfanylcysteine. [Enzyme]-cysteine + L-Cysteine <=> [Enzyme]-S-sulfanylcysteine + L-Alanine (R07460, EC 2.8.1.7). Catalysed by cysteine desulfurase: Nfs1 (113510461).
* 3-Sulfino-L-alanine <=> Hypotaurine. 3-Sulfino-L-alanine <=> Hypotaurine + CO2 (R02466, EC 4.1.1.15). Catalysed by glutamate decarboxylase: Gad1.
* Taurine <=> L-Cysteate. L-Cysteate <=> Taurine + CO2 (R01682, EC 4.1.1.15). Catalysed by glutamate decarboxylase: Gad1.
* Mercaptopyruvate <=> L-Cysteine. L-Cysteine + 2-Oxoglutarate <=> Mercaptopyruvate + Glutamate (R00896, EC 2.6.1.1). Catalysed by aspartate aminotransferase, cytoplasmic: Got1; aspartate aminotransferase, mitochondrial: 128201484.
* Phosphoenolpyruvate <=> Pyruvate. Nucleoside triphosphate + Pyruvate <=> NDP + Phosphoenolpyruvate (R02320, EC 2.7.1.40). Catalysed by pyruvate kinase: 113515519, 113515592, 113517121.
* 2-Oxoglutarate <=> Succinyl-CoA. 2-Oxoglutarate + CoA + NAD+ <=> Succinyl-CoA + CO2 + NADH + H+ (R08549, EC 1.2.1.105). Catalysed by dihydrolipoyl dehydrogenase: DLDH.
* D-Glutamate <=> D-Glutamine. D-Glutamine + H2O <=> D-Glutamate + Ammonia (R01579, EC 3.5.1.2). Catalysed by glutaminase: GLS.
* 2-Methylpropanoyl-CoA <=> 2-Methylprop-2-enoyl-CoA. 2-Methylpropanoyl-CoA + Acceptor <=> 2-Methylprop-2-enoyl-CoA + Reduced acceptor (R02661, EC 1.3.8.1, 1.3.8.5, 1.3.8.7). Catalysed by butyryl-CoA dehydrogenase: Arc42; acyl-CoA dehydrogenase: Mcad; short-chain 2-methylacyl-CoA dehydrogenase: Acade.
* 2-Methylprop-2-enoyl-CoA <=> (S)-3-Hydroxyisobutyryl-CoA. 2-Methylprop-2-enoyl-CoA + H2O <=> (S)-3-Hydroxyisobutyryl-CoA (R04224, EC 4.2.1.17). Catalysed by enoyl-CoA hydratase: Echs1; enoyl-CoA hydratase / long-chain 3-hydroxyacyl-CoA dehydrogenase: Mtpalpha.
* (S)-3-Hydroxyisobutyryl-CoA <=> (S)-3-Hydroxyisobutyrate. (S)-3-Hydroxyisobutyryl-CoA + H2O <=> CoA + (S)-3-Hydroxyisobutyrate (R05064, EC 3.1.2.4). Catalysed by 3-hydroxyisobutyryl-CoA hydrolase: Hibch.
* (S)-3-Hydroxyisobutyrate <=> (S)-Methylmalonate semialdehyde. (S)-3-Hydroxyisobutyrate + NAD+ <=> (S)-Methylmalonate semialdehyde + NADH + H+ (R05066, EC 1.1.1.31). Catalysed by 3-hydroxyisobutyrate/3-hydroxypropionate dehydrogenase: hibadh.
* (S)-Methylmalonate semialdehyde <=> Propanoyl-CoA. (S)-Methylmalonate semialdehyde + CoA + NAD+ <=> Propanoyl-CoA + CO2 + NADH + H+ (R00935, EC 1.2.1.27). Catalysed by malonate-semialdehyde dehydrogenase (acetylating) / methylmalonate-semialdehyde dehydrogenase: 113512912.
* (S)-Methylmalonate semialdehyde <=> Methylmalonate. (S)-Methylmalonate semialdehyde + NAD+ + H2O <=> Methylmalonate + NADH + H+ (R03869, EC 1.2.1.3). Catalysed by aldehyde dehydrogenase (NAD+): Aldh, Aldh-III; aldehyde dehydrogenase family 7 member A1: Aldh7A1.
* (S)-Methylmalonate semialdehyde <=> L-3-Aminoisobutanoate. L-3-Aminoisobutanoate + 2-Oxoglutarate <=> (S)-Methylmalonate semialdehyde + L-Glutamate (R04188, EC 2.6.1.22). Catalysed by 4-aminobutyrate aminotransferase / (S)-3-amino-2-methylpropionate transaminase: Gabat.
* 2-Methylpropanoyl-CoA <=> [Dihydrolipoyllysine-residue (2-methylpropanoyl)transferase] S-(2-methylpropanoyl)dihydrolipoyllysine. 2-Methylpropanoyl-CoA + Enzyme N6-(dihydrolipoyl)lysine <=> CoA + [Dihydrolipoyllysine-residue (2-methylpropanoyl)transferase] S-(2-methylpropanoyl)dihydrolipoyllysine (R02662, EC 2.3.1.168). Catalysed by 2-oxoisovalerate dehydrogenase E2 component (dihydrolipoyl transacylase): Dbct.
* (9Z,12Z,15Z)-Octadecatrienoic acid <=> Phosphatidylcholine. Phosphatidylcholine + H2O <=> 1-Acyl-sn-glycero-3-phosphocholine + (9Z,12Z,15Z)-Octadecatrienoic acid (R07859, EC 3.1.1.4). Catalysed by phospholipase B1, membrane-associated: 113513235; calcium-independent phospholipase A2: iPLA2-VIA (113521192).
* Phosphatidylcholine <=> Phosphatidate. Phosphatidylcholine + H2O <=> Phosphatidate + Choline (R01310, EC 3.1.4.4). Catalysed by phospholipase D1/2: Pld (113523458); phospholipase D3/4: 113509640.
* Phosphatidylcholine <=> Phosphatidylserine. Phosphatidylcholine + L-Serine <=> Phosphatidylserine + Choline (R07377). Catalysed by phosphatidylserine synthase 1: l(3)77CDf (113516917).
* Phenylpyruvate <=> 2-Hydroxyphenylacetate. Phenylpyruvate + Oxygen <=> 2-Hydroxyphenylacetate + CO2 (R01372, EC 1.13.11.27). Catalysed by 4-hydroxyphenylpyruvate dioxygenase: 113520615, 113520652.
* Phenylpyruvate <=> 2-Hydroxy-3-phenylpropenoate (R01378, EC 5.3.2.1). Catalysed by phenylpyruvate tautomerase: Mif (113515143), 113520665.
* L-Phenylalanine <=> Phenethylamine. L-Phenylalanine <=> Phenethylamine + CO2 (R00699, EC 4.1.1.28). Catalysed by aromatic-L-amino-acid/L-tryptophan decarboxylase: 113516392, 113517095.
* L-Phenylalanine <=> L-Tyrosine. Tetrahydrobiopterin + L-Phenylalanine + Oxygen <=> Dihydrobiopterin + L-Tyrosine + H2O (R01795, EC 1.14.16.1). Catalysed by phenylalanine-4-hydroxylase: 113513257.
* L-Tyrosine + 3,4-Dihydroxy-L-phenylalanine <=> Dopaquinone. 3,4-Dihydroxy-L-phenylalanine + L-Tyrosine + Oxygen <=> Dopaquinone + 3,4-Dihydroxy-L-phenylalanine + H2O (R02078, EC 1.14.18.1). Catalysed by tyrosinase: PPO1.
* 3-(4-Hydroxyphenyl)pyruvate <=> 2-Hydroxy-3-(4-hydroxyphenyl)propenoate (R03342, EC 5.3.2.1). Catalysed by phenylpyruvate tautomerase: Mif, 113520665.
* Caffeate <=> Caffeoyl-CoA. ATP + Caffeate + CoA <=> AMP + Diphosphate + Caffeoyl-CoA (R01943, EC 6.2.1.12). Catalysed by 4-coumarate--CoA ligase: 113510928, 113512858.
* Ferulate <=> Feruloyl-CoA. ATP + Ferulate + CoA <=> AMP + Diphosphate + Feruloyl-CoA (R02194, EC 6.2.1.12). Catalysed by 4-coumarate--CoA ligase: 113510928, 113512858.
* Sinapate <=> Sinapoyl-CoA. ATP + Sinapate + CoA <=> AMP + Diphosphate + Sinapoyl-CoA (R02221, EC 6.2.1.12). Catalysed by 4-coumarate--CoA ligase: 113510928, 113512858.
* 5-Hydroxyferulic acid <=> 5-Hydroxyferuloyl-CoA. 5-Hydroxyferulic acid + CoA + ATP <=> 5-Hydroxyferuloyl-CoA + AMP + Diphosphate (R06583, EC 6.2.1.12). Catalysed by 4-coumarate--CoA ligase: 113510928, 113512858.
* 4-Coumaryl alcohol <=> p-Hydroxyphenyl lignin (R04007, EC 1.11.1.7). Catalysed by peroxiredoxin 6: Prx6a (113518028).
* Coniferyl alcohol <=> Guaiacyl lignin (R02596, EC 1.11.1.7). Catalysed by peroxiredoxin 6: Prx6a.
* Sinapyl alcohol <=> Syringyl lignin (R03919, EC 1.11.1.7). Catalysed by peroxiredoxin 6: Prx6a.
* 2,3-Bisphospho-D-glycerate <=> 2-Phospho-D-glycerate. 2,3-Bisphospho-D-glycerate + H2O <=> 2-Phospho-D-glycerate + Orthophosphate (R09532, EC 3.1.3.80). Catalysed by multiple inositol-polyphosphate phosphatase / 2,3-bisphosphoglycerate 3-phosphatase: 113514228, 113516510, 113517495.
* D-Ribulose 5-phosphate <=> D-Ribulose. ATP + D-Ribulose <=> ADP + D-Ribulose 5-phosphate (R01526, EC 2.7.1.47). Catalysed by D-ribulokinase: 113517475.
* GMP <=> GDP. GDP + H2O <=> GMP + Orthophosphate (R00328, EC 3.6.1.6). Catalysed by ectonucleoside triphosphate diphosphohydrolase 5/6: NTPase (113515124); soluble calcium-activated nucleotidase 1: 113510756.
* Guanosine 3'-diphosphate 5'-triphosphate <=> Guanosine 3',5'-bis(diphosphate). Guanosine 3'-diphosphate 5'-triphosphate + H2O <=> Guanosine 3',5'-bis(diphosphate) + Orthophosphate (R03409, EC 3.6.1.11). Catalysed by exopolyphosphatase: pn (113520915).
* GDP <=> GTP. GTP + Pyruvate <=> GDP + Phosphoenolpyruvate (R00430, EC 2.7.1.40). Catalysed by pyruvate kinase: 113515519, 113515592, 113517121.
* GTP <=> 3',5'-Cyclic GMP. GTP <=> 3',5'-Cyclic GMP + Diphosphate (R00434, EC 4.6.1.1, 4.6.1.2). Catalysed by adenylate cyclase: 113518123; guanylate cyclase, other: 113512693, Gyc88E (113514535); adenylate cyclase 1: 113517375; adenylate cyclase 2: 113520078; adenylate cyclase 3: Ac3 (113517445); adenylate cyclase 5: 113517848; adenylate cyclase 8: 113523060; adenylate cyclase 9: Ac13E (113509148); guanylate cyclase soluble subunit alpha: Gycalpha99B (113512099); guanylate cyclase soluble subunit beta: Gycbeta100B (113511997); guanylate cyclase 2F: 113513253; atrial natriuretic peptide receptor 1: 113521806.
* 3',5'-Cyclic GMP <=> GMP. 3',5'-Cyclic GMP + H2O <=> GMP (R01234, EC 3.1.4.17, 3.1.4.35). Catalysed by dual 3',5'-cyclic-AMP and -GMP phosphodiesterase 11: Pde11 (113516096); calcium/calmodulin-dependent 3',5'-cyclic nucleotide phosphodiesterase: Pde1c (113516600); retinal rod rhodopsin-sensitive cGMP 3',5'-cyclic phosphodiesterase subunit delta: PrBP (113523290); cGMP-specific 3',5'-cyclic phosphodiesterase, invertebrate: 113514188; cGMP-dependent 3',5'-cyclic phosphodiesterase: 113523507; cAMP and cAMP-inhibited cGMP 3',5'-cyclic phosphodiesterase 10: 113516742.
* Xanthosine 5'-phosphate <=> Xanthosine. Xanthosine 5'-phosphate + H2O <=> Xanthosine + Orthophosphate (R02719, EC 3.1.3.5). Catalysed by 5'-nucleotidase: Nt5b.
* Xanthosine <=> Xanthine. Xanthosine + Orthophosphate <=> Xanthine + alpha-D-Ribose 1-phosphate (R02297, EC 2.4.2.1). Catalysed by purine-nucleoside phosphorylase: 113521185.
* 1,7-Dimethylxanthine <=> 1,7-Dimethyluric acid. 1,7-Dimethylxanthine + Oxygen + H2O <=> 1,7-Dimethyluric acid + Hydrogen peroxide (R07977, EC 1.17.3.2). Catalysed by xanthine dehydrogenase/oxidase: ry, Xdh2, 113513037, 113513039, 113513041, 113513057, 113513917, 113515714.
* dGTP <=> dGMP. dGTP + H2O <=> dGMP + Diphosphate (R01855, EC 3.6.1.-). Catalysed by XTP/dITP diphosphohydrolase: 113515906.
* Deoxyguanosine <=> dGMP. dGMP + H2O <=> Deoxyguanosine + Orthophosphate (R01968, EC 3.1.3.5, 3.1.3.89). Catalysed by 5'-nucleotidase: Nt5b; 5'-deoxynucleotidase: 113518349.
* Deoxyguanosine <=> Guanine. Deoxyguanosine + Orthophosphate <=> Guanine + 2-Deoxy-D-ribose 1-phosphate (R01969, EC 2.4.2.1). Catalysed by purine-nucleoside phosphorylase: 113521185.
* Dihydrofolate <=> Folate. Dihydrofolate + NAD+ <=> Folate + NADH + H+ (R02235, EC 1.5.1.3). Catalysed by dihydrofolate reductase: Dhfr.
* Folate <=> Tetrahydrofolate. Tetrahydrofolate + 2 NAD+ <=> Folate + 2 NADH + 2 H+ (R00937, EC 1.5.1.3). Catalysed by dihydrofolate reductase: Dhfr.
* Tetrahydrofolate <=> 10-Formyltetrahydrofolate. 10-Formyltetrahydrofolate + NADP+ + H2O <=> Tetrahydrofolate + CO2 + NADPH + H+ (R00941, EC 1.5.1.6). Catalysed by formyltetrahydrofolate dehydrogenase: 113522149.
* Folinic acid <=> 5,10-Methenyltetrahydrofolate. ATP + Folinic acid + H+ <=> ADP + Orthophosphate + 5,10-Methenyltetrahydrofolate (R02301, EC 6.3.3.2). Catalysed by 5-formyltetrahydrofolate cyclo-ligase: Mthfs (113521718).
* Tetrahydrofolate <=> 10-Formyltetrahydrofolate. L-Methionyl-tRNA + 10-Formyltetrahydrofolate <=> Tetrahydrofolate + N-Formylmethionyl-tRNA (R03940, EC 2.1.2.9). Catalysed by methionyl-tRNA formyltransferase: 113515532.
* Tetrahydrofolate <=> 5,10-Methenyltetrahydrofolate. 5'-Phosphoribosylglycinamide + 5,10-Methenyltetrahydrofolate + H2O <=> 5'-Phosphoribosyl-N-formylglycinamide + Tetrahydrofolate (R04326, EC 2.1.2.2). Catalysed by phosphoribosylamine--glycine ligase / phosphoribosylglycinamide formyltransferase / phosphoribosylformylglycinamidine cyclo-ligase: Gart.
* Folate <=> Tetrahydrofolate. Tetrahydrofolate + 2 NADP+ <=> Folate + 2 NADPH + 2 H+ (R00940, EC 1.5.1.3). Catalysed by dihydrofolate reductase: Dhfr.

This pathway is Metabolic pathways - Galleria mellonella (greater wax moth).
KEGG pathway gmw01100
